Atrazine degradation in Bacillus subtilis subsp. subtilis str. BSP1
Subsystem of Path2Models BMID000000142751, a genome-scale metabolic model of Bacillus subtilis subsp. subtilis str. BSP1. It holds 1 reaction and 3 genes.
The model assigns no subsystems; reactions are grouped by the KEGG pathway of their KEGG reaction, so a group may be only a fragment of its pathway. Arrows are two-way because the pipeline did not curate directions.

- 2 H(+) + urea + H2O ⇌ CO(2) + 2 NH4(+) in the intracellular. Urea amidohydrolase (EC 3.5.1.5), encoded by A7A1_1047 or A7A1_1048 or A7A1_1049.

Genes: A7A1_1047, A7A1_1048, A7A1_1049